One subsystem of 83554.74 (emmamglass/Bacterial_Pathogens_GENRE_Database), a genome-scale metabolic model of Chlamydia psittaci: 5 reactions and 2 genes.
The model file names no subsystems; reactions are grouped by the subsystem or pathway that their identifiers have in BiGG, VMH, KEGG or MetaCyc, so a group may be only a fragment of its pathway.
Gene identifiers with a prefix, such as sch:Sphch_3461, appear to be sequence matches in KEGG and can belong to other species.

1. Pentachlorophenol,Nadph:Oxygen Oxidoreductase (Hydroxylating, Dechloronating), EC 1.14.13.50
   PCP + 2 NADPH + O2 + H+ ⇌ Cl- + Tetrachlorohydroquinone + H2O + 2 NADP  (cytosol)
   Genes: sch:Sphch_3461

2. LINB2-RXN, EC 3.8.1.5
   2,4,5-Trichloro-2,5-cyclohexadiene-1-ol + H2O ⇌ 2,5-Dichloro-2,5-cyclohexadiene-1,4-diol + H+ + Cl-  (cytosol)
   Genes: dia:Dtpsy_1592

3. 1,3,4,6-Tetrachloro-1,4-cyclohexadiene chlorohydrolase, EC 3.8.1.5
   1,3,4,6-Tetrachloro-1,4-cyclohexadiene + H2O ⇌ H+ + Cl- + 2,4,5-Trichloro-2,5-cyclohexadiene-1-ol  (cytosol)
   Genes: dia:Dtpsy_1592

4. beta-hexachlorocyclohexane halidohydrolase, EC 3.8.1.5
   beta-BHC + H2O ⇌ beta-2,3,4,5,6-Pentachlorocyclohexanol + H+ + Cl-  (cytosol)
   Genes: dia:Dtpsy_1592

5. beta-2,3,4,5,6-Pentachlorocyclohexanol halidohydrolase, EC 3.8.1.5
   H2O + beta-2,3,4,5,6-Pentachlorocyclohexanol ⇌ beta-2,3,5,6-Tetrachloro-1,4-cyclohexanediol + H+ + Cl-  (cytosol)
   Genes: dia:Dtpsy_1592

Subsystem: Chlorocyclohexane and chlorobenzene degradation